Glycerophospholipid metabolism in Streptococcus mutans 2VS1
Subsystem of AGORA2 Streptococcus mutans 2VS1, a genome-scale metabolic model of Streptococcus mutans 2VS1, version 2.01. It holds 129 reactions and 39 genes.

1. 14-methyl-hexa-decanoyl-ACP[acyl-carrier-protein] transferase (AIHPDCOATA), EC 2.3.1.180
   14-methyl-hexa-decanoyl-ACP + CoA <=> acyl carrier protein + fa12coa,Anteiso-C17:0 CoA Anteisoheptadecanoyl-CoA  (cytosol)
   Genes: SMU41_RS05160 or WP_002277716.1 or SMU41_RS07370 or SMU41_RS07375 or SMU41_RS07960

2. 2-methylbutanoyl-CoA[acyl-carrier-protein] transferase (2MBCOATA), EC 2.3.1.180
   2-methylbutanoyl-CoA(4-) + acyl carrier protein <=> 2-methylbutanoyl-ACP,2-methylbutyryl-ACP + CoA  (cytosol)
   Genes: SMU41_RS07370 or SMU41_RS07960 or SMU41_RS07375 or SMU41_RS05160 or WP_002277716.1

3. 12-methyl-tetra-decanoyl-ACP[acyl-carrier-protein] transferase (AIPDCOATA), EC 2.3.1.180
   12-methyl-tetra-decanoyl-ACP + CoA <=> acyl carrier protein + fa4coa,Anteiso-C15:0 CoA Anteisopentadecanoyl-CoA  (cytosol)
   Genes: WP_002277716.1 or SMU41_RS05160 or SMU41_RS07370 or SMU41_RS07375 or SMU41_RS07960

4. 2-methylpropionyl-CoA[acyl-carrier-protein] transferase (IBCOATA), EC 2.3.1.180
   acyl carrier protein + isobutyryl-CoA(4-) <=> 2-methylpropionyl-ACP,isobutyryl-ACP + CoA  (cytosol)
   Genes: SMU41_RS05160 or WP_002277716.1 or SMU41_RS07370 or SMU41_RS07375 or SMU41_RS07960

5. 14-methyl-pentadecanoyl-ACP[acyl-carrier-protein] transferase (IHDCOATA), EC 2.3.1.180
   14-methyl-pentadecanoyl-ACP + CoA <=> acyl carrier protein + fa6coa,Iso-C16:0 CoA Isohexadecanoyl-CoA  (cytosol)
   Genes: WP_002277716.1 or SMU41_RS05160 or SMU41_RS07960 or SMU41_RS07370 or SMU41_RS07375

6. 15-methyl-hexa-decanoyl-ACP[acyl-carrier-protein] transferase (IHPDCOATA), EC 2.3.1.180
   15-methyl-hexa-decanoyl-ACP + CoA <=> acyl carrier protein + fa11coa, Iso-C17:0 CoA Isoheptadecanoyl-CoA  (cytosol)
   Genes: WP_002277716.1 or SMU41_RS05160 or SMU41_RS07960 or SMU41_RS07370 or SMU41_RS07375

7. 13-methyl-tetra-decanoyl-ACP[acyl-carrier-protein] transferase (IPDCOATA), EC 2.3.1.180
   13-methyl-tetra-decanoyl-ACP + CoA <=> acyl carrier protein + fa3coa,Iso-C15:0 CoA Isopentadecanoyl-CoA  (cytosol)
   Genes: SMU41_RS07370 or SMU41_RS07375 or SMU41_RS07960 or WP_002277716.1 or SMU41_RS05160

8. 12-methyl-tridecanoyl-ACP[acyl-carrier-protein] transferase (ITDCOATA), EC 2.3.1.180
   12-methyl-tridecanoyl-ACP + CoA <=> acyl carrier protein + fa1coa,Iso-C14:0 CoA Isotetradecanoyl-CoA  (cytosol)
   Genes: SMU41_RS07370 or SMU41_RS07960 or SMU41_RS07375 or WP_002277716.1 or SMU41_RS05160

9. 3-methylbutanoyl-CoA[acyl-carrier-protein] transferase (IVCOATA), EC 2.3.1.180
   acyl carrier protein + Isovaleryl-CoA <=> 3-methylbutanoyl-ACP,isovaleryl-ACP + CoA  (cytosol)
   Genes: SMU41_RS07370 or SMU41_RS07960 or SMU41_RS07375 or SMU41_RS05160 or WP_002277716.1

10. hexadecanoyl-ACP[acyl-carrier-protein] transferase (PMTCOATA), EC 2.3.1.180
   CoA + Palmitoyl-ACP (n-C16:0ACP) <=> acyl carrier protein + Palmitoyl-CoA (n-C16:0CoA)  (cytosol)
   Genes: SMU41_RS07370 or SMU41_RS07375 or SMU41_RS07960 or WP_002277716.1 or SMU41_RS05160

11. stearyl-ACP[acyl-carrier-protein] transferase (STCOATA), EC 2.3.1.180
   CoA + Octadecanoyl-ACP (n-C18:0ACP) <=> acyl carrier protein + Stearoyl-CoA (n-C18:0CoA)  (cytosol)
   Genes: SMU41_RS05160 or WP_002277716.1 or SMU41_RS07375 or SMU41_RS07370 or SMU41_RS07960

12. tetradecanoyl-ACP[acyl-carrier-protein] transferase (TDCOATA), EC 2.3.1.180
   CoA + Myristoyl-ACP (n-C14:0ACP) <=> acyl carrier protein + Tetradecanoyl-CoA (n-C14:0CoA)  (cytosol)
   Genes: SMU41_RS07370 or SMU41_RS07375 or SMU41_RS07960 or SMU41_RS05160 or WP_002277716.1

13. myristoyl-1-acylglycerol-3-phosphate O-acyltransferase (ACOAAGPAT140), EC 2.3.1.51
   1-tetradecanoyl-sn-glycerol 3-phosphate + Tetradecanoyl-CoA (n-C14:0CoA) => CoA + 1,2-ditetradecanoyl-sn-glycerol 3-phosphate  (cytosol)
   Genes: SMU41_RS02525 or WP_002265384.1

14. CDP-diacylglycerol synthetase (n-C14:0) (DASYN140), EC 2.7.7.41
   CTP + H+ + 1,2-ditetradecanoyl-sn-glycerol 3-phosphate => CDP-1,2-ditetradecanoylglycerol + Diphosphate  (cytosol)
   Genes: I6L88_RS00795 or SMU41_RS01230

15. Phosphatidylglycerol synthase (n-C14:0) (PGSA140), EC 2.7.8.5
   CDP-1,2-ditetradecanoylglycerol + Glycerol 3-phosphate => CMP + H+ + Phosphatidylglycerophosphate (ditetradecanoyl, n-C14:0)  (cytosol)
   Genes: WP_002262451.1 or SMU41_RS08335

16. phosphatidylglycerol phosphate phosphatase (n-C14:0) (PGPP140), EC 3.1.3.27
   H2O + Phosphatidylglycerophosphate (ditetradecanoyl, n-C14:0) => Phosphatidylglycerol (ditetradecanoyl, n-C14:0) + phosphate  (cytosol)
   Genes: SMU41_RS03470

17. myristoyl-cardiolipin synthase (CLPNS140), EC 2.7.8.-
   2 Phosphatidylglycerol (ditetradecanoyl, n-C14:0) <=> cardiolipin (tetratetradecanoyl, n-C14:0) + Glycerol  (cytosol)
   Genes: SMU41_RS02155

18. palmitoyl-cardiolipin synthase (CLPNS160), EC 2.7.8.-
   2 Phosphatidylglycerol (dihexadecanoyl, n-C16:0) <=> cardiolipin (tetrahexadecanoyl, n-C16:0) + Glycerol  (cytosol)
   Genes: SMU41_RS02155

19. stearoyl-cardiolipin synthase (CLPNS180), EC 2.7.8.-
   2 Phosphatidylglycerol (dioctadecanoyl, n-C18:0) <=> cardiolipin (tetraoctadecanoyl, n-C18:0) + Glycerol  (cytosol)
   Genes: SMU41_RS02155

20. anteisopentadecanoyl-cardiolipin synthase (CLPNSAI15), EC 2.7.8.-
   2 Phosphatidylglycerol (12-methyl-tetradecanoyl, anteiso-C15) <=> cardiolipin (12-methyl-tetradecanoyl, anteiso-C15) + Glycerol  (cytosol)
   Genes: SMU41_RS02155

21. anteisoheptadecanoyl-cardiolipin synthase (CLPNSAI17), EC 2.7.8.-
   2 Phosphatidylglycerol (14-methyl-hexadecanoyl, anteiso-C17) <=> cardiolipin (14-methyl-hexadecanoyl, anteiso-C17) + Glycerol  (cytosol)
   Genes: SMU41_RS02155

22. isotetradecanoyl-cardiolipin synthase (CLPNSI14), EC 2.7.8.-
   2 Phosphatidylglycerol (12-methyltridecanoyl, iso-C14) <=> cardiolipin (12-methyl-tridecanoyl, iso-C14) + Glycerol  (cytosol)
   Genes: SMU41_RS02155

23. isopentadecanoyl-cardiolipin synthase (CLPNSI15), EC 2.7.8.-
   2 Phosphatidylglycerol (13-methyltetradecanoyl, iso-C15) <=> cardiolipin (13-methyl-tetradecanoyl, iso-C15) + Glycerol  (cytosol)
   Genes: SMU41_RS02155

24. isohexadecanoyl-cardiolipin synthase (CLPNSI16), EC 2.7.8.-
   2 Phosphatidylglycerol (14-methylpentadecanoyl, iso-C16) <=> cardiolipin (14-methyl-pentadecanoyl, iso-C16) + Glycerol  (cytosol)
   Genes: SMU41_RS02155

25. isoheptadecanoyl-cardiolipin synthase (CLPNSI17), EC 2.7.8.-
   2 Phosphatidylglycerol (15-methyl-hexadecanoyl, iso-C17) <=> cardiolipin (15-methyl-hexadecanoyl, iso-C17) + Glycerol  (cytosol)
   Genes: SMU41_RS02155

26. Glycerol dehydrogenase (GLYCDx), EC 1.1.1.6
   Glycerol + NAD+ => glycerone + H+ + NADH  (cytosol)
   Genes: (SMU41_RS08895 or I6L88_RS06615 or SMU41_RS03065 or WP_002277892.1) or (SMU41_RS03065 or WP_002277892.1 or I6L88_RS06615 or SMU41_RS08895)

27. stearoyl-1-acylglycerol-3-phosphate O-acyltransferase (ACOAAGPAT180), EC 2.3.1.51
   1-octadecanoyl-sn-glycerol 3-phosphate + Stearoyl-CoA (n-C18:0CoA) => CoA + 1,2-dioctadecanoyl-sn-glycerol 3-phosphate  (cytosol)
   Genes: WP_002265384.1 or SMU41_RS02525

28. CDP-diacylglycerol synthetase (n-C18:0) (DASYN180), EC 2.7.7.41
   CTP + H+ + 1,2-dioctadecanoyl-sn-glycerol 3-phosphate => CDP-1,2-dioctadecanoylglycerol + Diphosphate  (cytosol)
   Genes: I6L88_RS00795 or SMU41_RS01230

29. Phosphatidylglycerol synthase (n-C18:0) (PGSA180), EC 2.7.8.5
   CDP-1,2-dioctadecanoylglycerol + Glycerol 3-phosphate => CMP + H+ + Phosphatidylglycerophosphate (dioctadecanoyl, n-C18:0)  (cytosol)
   Genes: WP_002262451.1 or SMU41_RS08335

30. phosphatidylglycerol phosphate phosphatase (n-C18:0) (PGPP180), EC 3.1.3.27
   H2O + Phosphatidylglycerophosphate (dioctadecanoyl, n-C18:0) => Phosphatidylglycerol (dioctadecanoyl, n-C18:0) + phosphate  (cytosol)
   Genes: SMU41_RS03470

31. Phosphatidylserine syntase (n-C18:0) (PSSA180), EC 2.7.8.8
   CDP-1,2-dioctadecanoylglycerol + L-serine => CMP + H+ + phosphatidylserine (dioctadecanoyl, n-C18:0)  (cytosol)

32. Phosphatidylserine decarboxylase (n-C18:0) (PSD180), EC 4.1.1.65
   H+ + phosphatidylserine (dioctadecanoyl, n-C18:0) => CO2 + phosphatidylethanolamine (dioctadecanoyl, n-C18:0)  (cytosol)

33. Phosphatidate phosphatase (n-C18:0) (PAPA180), EC 3.1.3.4
   H2O + 1,2-dioctadecanoyl-sn-glycerol 3-phosphate => 1,2-Diacyl-sn-glycerol (dioctadecanoyl, n-C18:0) + phosphate  (cytosol)

34. diacylglycerol kinase (n-C18:0) (DAGK180), EC 2.7.1.107
   1,2-Diacyl-sn-glycerol (dioctadecanoyl, n-C18:0) + ATP => ADP + H+ + 1,2-dioctadecanoyl-sn-glycerol 3-phosphate  (cytosol)
   Genes: I6L88_RS02015 or SMU41_RS00385

35. palmitoyl-1-acylglycerol-3-phosphate O-acyltransferase (ACOAAGPAT160), EC 2.3.1.51
   1-hexadecanoyl-sn-glycerol 3-phosphate + Palmitoyl-CoA (n-C16:0CoA) => CoA + 1,2-dihexadecanoyl-sn-glycerol 3-phosphate  (cytosol)
   Genes: WP_002265384.1 or SMU41_RS02525

36. CDP-diacylglycerol synthetase (n-C16:0) (DASYN160), EC 2.7.7.41
   CTP + H+ + 1,2-dihexadecanoyl-sn-glycerol 3-phosphate => CDP-1,2-dihexadecanoylglycerol + Diphosphate  (cytosol)
   Genes: SMU41_RS01230 or I6L88_RS00795

37. Phosphatidylglycerol synthase (n-C16:0) (PGSA160), EC 2.7.8.5
   CDP-1,2-dihexadecanoylglycerol + Glycerol 3-phosphate => CMP + H+ + Phosphatidylglycerophosphate (dihexadecanoyl, n-C16:0)  (cytosol)
   Genes: SMU41_RS08335 or WP_002262451.1

38. phosphatidylglycerol phosphate phosphatase (n-C16:0) (PGPP160), EC 3.1.3.27
   H2O + Phosphatidylglycerophosphate (dihexadecanoyl, n-C16:0) => Phosphatidylglycerol (dihexadecanoyl, n-C16:0) + phosphate  (cytosol)
   Genes: SMU41_RS03470

39. isotetradecanoyl-1-acylglycerol-3-phosphate O-acyltransferase (ACOAAGPATI14), EC 2.3.1.51
   1-isotetradecanoyl-sn-glycerol 3-phosphate (12-methyl-tridecanoyl, iso-C14) + fa1coa,Iso-C14:0 CoA Isotetradecanoyl-CoA => CoA + H+ + 1,2-diisotetradecanoyl-sn-glycerol 3-phosphate (12-methyl-tridecanoyl, iso-C14)  (cytosol)
   Genes: WP_002265384.1 or SMU41_RS02525

40. isotetradecanoyl-phosphatidate cytidylyltransferase (DASYNI14), EC 2.7.7.41
   CTP + H+ + 1,2-diisotetradecanoyl-sn-glycerol 3-phosphate (12-methyl-tridecanoyl, iso-C14) => CDP-1,2-diisotetradecanoylglycerol (12-methyl-tridecanoyl, iso-C14) + Diphosphate  (cytosol)
   Genes: I6L88_RS00795 or SMU41_RS01230

41. isotetradecanoyl-CDPdiacylglycerolsn-glycerol-3-phosphate 3-phosphatidyltransferase (PGSAI14), EC 2.7.8.5
   CDP-1,2-diisotetradecanoylglycerol (12-methyl-tridecanoyl, iso-C14) + Glycerol 3-phosphate => CMP + H+ + Phosphatidylglycerophosphate (12-methyltridecanoyl, iso-C14)  (cytosol)
   Genes: WP_002262451.1 or SMU41_RS08335

42. isotetradecanoyl-Phosphatidylglycerophosphate phosphohydrolase (PGPPI14), EC 3.1.3.27
   H2O + Phosphatidylglycerophosphate (12-methyltridecanoyl, iso-C14) => Phosphatidylglycerol (12-methyltridecanoyl, iso-C14) + phosphate  (cytosol)
   Genes: SMU41_RS03470

43. isotetradecanoyl-glycerol-3-phosphate O-acyltransferase (G3PATI14), EC 2.3.1.15
   Glycerol 3-phosphate + H+ + fa1coa,Iso-C14:0 CoA Isotetradecanoyl-CoA => 1-isotetradecanoyl-sn-glycerol 3-phosphate (12-methyl-tridecanoyl, iso-C14) + CoA  (cytosol)
   Genes: WP_002268210.1 or (SMU41_RS01825 and SMU41_RS04320)

44. isopentadecanoyl-1-acylglycerol-3-phosphate O-acyltransferase (ACOAAGPATI15), EC 2.3.1.51
   1-isopentadecanoyl-sn-glycerol 3-phosphate (13-methyl-tetradecanoyl, iso-C15) + fa3coa,Iso-C15:0 CoA Isopentadecanoyl-CoA => CoA + H+ + 1,2-diisopentadecanoyl-sn-glycerol 3-phosphate (13-methyl-tetradecanoyl, iso-C15)  (cytosol)
   Genes: WP_002265384.1 or SMU41_RS02525

45. isopentadecanoyl-phosphatidate cytidylyltransferase (DASYNI15), EC 2.7.7.41
   CTP + H+ + 1,2-diisopentadecanoyl-sn-glycerol 3-phosphate (13-methyl-tetradecanoyl, iso-C15) => CDP-1,2-diisopentadecanoylglycerol (13-methyl-tetradecanoyl, iso-C15) + Diphosphate  (cytosol)
   Genes: SMU41_RS01230 or I6L88_RS00795

46. isopentadecanoyl-CDPdiacylglycerolsn-glycerol-3-phosphate 3-phosphatidyltransferase (PGSAI15), EC 2.7.8.5
   CDP-1,2-diisopentadecanoylglycerol (13-methyl-tetradecanoyl, iso-C15) + Glycerol 3-phosphate => CMP + H+ + Phosphatidylglycerophosphate (13-methyltetradecanoyl, iso-C15)  (cytosol)
   Genes: WP_002262451.1 or SMU41_RS08335

47. isopentadecanoyl-Phosphatidylglycerophosphate phosphohydrolase (PGPPI15), EC 3.1.3.27
   H2O + Phosphatidylglycerophosphate (13-methyltetradecanoyl, iso-C15) => Phosphatidylglycerol (13-methyltetradecanoyl, iso-C15) + phosphate  (cytosol)
   Genes: SMU41_RS03470

48. isopentadecanoyl-glycerol-3-phosphate O-acyltransferase (G3PATI15), EC 2.3.1.15
   Glycerol 3-phosphate + H+ + fa3coa,Iso-C15:0 CoA Isopentadecanoyl-CoA => 1-isopentadecanoyl-sn-glycerol 3-phosphate (13-methyl-tetradecanoyl, iso-C15) + CoA  (cytosol)
   Genes: WP_002268210.1 or (SMU41_RS04320 and SMU41_RS01825)

49. isoheptadecanoyl-1-acylglycerol-3-phosphate O-acyltransferase (ACOAAGPATI17), EC 2.3.1.51
   1-isoheptadecanoyl-sn-glycerol 3-phosphate (15-methyl-hexadecanoyl, iso-C17) + fa11coa, Iso-C17:0 CoA Isoheptadecanoyl-CoA => CoA + 1,2-diisoheptadecanoyl-sn-glycerol 3-phosphate (15-methyl-hexadecanoyl, iso-C17)  (cytosol)
   Genes: WP_002265384.1 or SMU41_RS02525

50. isoheptadecanoyl-phosphatidate cytidylyltransferase (DASYNI17), EC 2.7.7.41
   CTP + H+ + 1,2-diisoheptadecanoyl-sn-glycerol 3-phosphate (15-methyl-hexadecanoyl, iso-C17) => CDP-1,2-diisoheptadecanoylglycerol (15-methyl-hexadecanoyl, iso-C17) + Diphosphate  (cytosol)
   Genes: I6L88_RS00795 or SMU41_RS01230

51. isoheptadecanoyl-CDPdiacylglycerolsn-glycerol-3-phosphate 3-phosphatidyltransferase (PGSAI17), EC 2.7.8.5
   CDP-1,2-diisoheptadecanoylglycerol (15-methyl-hexadecanoyl, iso-C17) + Glycerol 3-phosphate => CMP + H+ + Phosphatidylglycerophosphate (15-methyl-hexadecanoyl, iso-C17)  (cytosol)
   Genes: WP_002262451.1 or SMU41_RS08335

52. isoheptadecanoyl-Phosphatidylglycerophosphate phosphohydrolase (PGPPI17), EC 3.1.3.27
   H2O + Phosphatidylglycerophosphate (15-methyl-hexadecanoyl, iso-C17) => Phosphatidylglycerol (15-methyl-hexadecanoyl, iso-C17) + phosphate  (cytosol)
   Genes: SMU41_RS03470

53. isoheptadecanoyl-CDPdiacylglycerol-serine O-phosphatidyltransferase (PSSAI17), EC 2.7.8.8
   CDP-1,2-diisoheptadecanoylglycerol (15-methyl-hexadecanoyl, iso-C17) + L-serine => CMP + H+ + Phosphatidylserine (15-methyl-hexadecanoyl, iso-C17)  (cytosol)

54. isoheptadecanoyl-phosphatidylserine decarboxylase (PSDI17), EC 4.1.1.65
   H+ + Phosphatidylserine (15-methyl-hexadecanoyl, iso-C17) => CO2 + Phosphatidylethanolamine (15-methyl-hexadecanoyl, iso-C17)  (cytosol)

55. isoheptadecanoyl-phosphatidic acid phosphatase (PAI17P), EC 3.1.3.4
   H2O + 1,2-diisoheptadecanoyl-sn-glycerol 3-phosphate (15-methyl-hexadecanoyl, iso-C17) => 1,2-Diisoheptadecanoyl-sn-glycerol + phosphate  (cytosol)

56. isoheptadecanoyl-Diacylglycerol kinase (IHDGK), EC 2.7.1.107
   1,2-Diisoheptadecanoyl-sn-glycerol + ATP => ADP + H+ + 1,2-diisoheptadecanoyl-sn-glycerol 3-phosphate (15-methyl-hexadecanoyl, iso-C17)  (cytosol)
   Genes: I6L88_RS02015 or SMU41_RS00385

57. isoheptadecanoyl-glycerol-3-phosphate O-acyltransferase (G3PATI17), EC 2.3.1.15
   Glycerol 3-phosphate + fa11coa, Iso-C17:0 CoA Isoheptadecanoyl-CoA => 1-isoheptadecanoyl-sn-glycerol 3-phosphate (15-methyl-hexadecanoyl, iso-C17) + CoA  (cytosol)
   Genes: WP_002268210.1 or (SMU41_RS04320 and SMU41_RS01825)

58. isohexadecanoyl-1-acylglycerol-3-phosphate O-acyltransferase (ACOAAGPATI16), EC 2.3.1.51
   1-isohexadecanoyl-sn-glycerol 3-phosphate (14-methyl-pentadecanoyl, iso-C16) + fa6coa,Iso-C16:0 CoA Isohexadecanoyl-CoA => CoA + H+ + 1,2-diisohexadecanoyl-sn-glycerol 3-phosphate (14-methyl-pentadecanoyl, iso-C16)  (cytosol)
   Genes: SMU41_RS02525 or WP_002265384.1

59. isohexadecanoyl-phosphatidate cytidylyltransferase (DASYNI16), EC 2.7.7.41
   CTP + H+ + 1,2-diisohexadecanoyl-sn-glycerol 3-phosphate (14-methyl-pentadecanoyl, iso-C16) => CDP-1,2-diisohexadecanoylglycerol (14-methyl-pentadecanoyl, iso-C16) + Diphosphate  (cytosol)
   Genes: I6L88_RS00795 or SMU41_RS01230

60. isohexadecanoyl-CDPdiacylglycerolsn-glycerol-3-phosphate 3-phosphatidyltransferase (PGSAI16), EC 2.7.8.5
   CDP-1,2-diisohexadecanoylglycerol (14-methyl-pentadecanoyl, iso-C16) + Glycerol 3-phosphate => CMP + H+ + Phosphatidylglycerophosphate (14-methylpentadecanoyl, iso-C16)  (cytosol)
   Genes: WP_002262451.1 or SMU41_RS08335

61. isohexadecanoyl-Phosphatidylglycerophosphate phosphohydrolase (PGPPI16), EC 3.1.3.27
   H2O + Phosphatidylglycerophosphate (14-methylpentadecanoyl, iso-C16) => Phosphatidylglycerol (14-methylpentadecanoyl, iso-C16) + phosphate  (cytosol)
   Genes: SMU41_RS03470

62. isohexadecanoyl-glycerol-3-phosphate O-acyltransferase (G3PATI16), EC 2.3.1.15
   Glycerol 3-phosphate + H+ + fa6coa,Iso-C16:0 CoA Isohexadecanoyl-CoA => 1-isohexadecanoyl-sn-glycerol 3-phosphate (14-methyl-pentadecanoyl, iso-C16) + CoA  (cytosol)
   Genes: WP_002268210.1 or (SMU41_RS04320 and SMU41_RS01825)

63. anteisopentadecanoyl-1-acylglycerol-3-phosphate O-acyltransferase (ACOAAGPATAI15), EC 2.3.1.51
   1-anteisopentadecanoyl-sn-glycerol 3-phosphate (12-methyl-tetradecanoyl, anteiso-C15) + fa4coa,Anteiso-C15:0 CoA Anteisopentadecanoyl-CoA => CoA + H+ + 1,2-dianteisopentadecanoyl-sn-glycerol 3-phosphate (12-methyl-tetradecanoyl, anteiso-C15)  (cytosol)
   Genes: SMU41_RS02525 or WP_002265384.1

64. anteisopentadecanoyl-phosphatidate cytidylyltransferase (DASYNAI15), EC 2.7.7.41
   CTP + H+ + 1,2-dianteisopentadecanoyl-sn-glycerol 3-phosphate (12-methyl-tetradecanoyl, anteiso-C15) => CDP-1,2-dianteisopentadecanoylglycerol (12-methyl-tetradecanoyl, anteiso-C15) + Diphosphate  (cytosol)
   Genes: SMU41_RS01230 or I6L88_RS00795

65. anteisopentadecanoyl-CDPdiacylglycerolsn-glycerol-3-phosphate 3-phosphatidyltransferase (PGSAAI15), EC 2.7.8.5
   CDP-1,2-dianteisopentadecanoylglycerol (12-methyl-tetradecanoyl, anteiso-C15) + Glycerol 3-phosphate => CMP + H+ + Phosphatidylglycerophosphate (12-methyl-tetradecanoyl, anteiso-C15)  (cytosol)
   Genes: WP_002262451.1 or SMU41_RS08335

66. anteisopentadecanoyl-Phosphatidylglycerophosphate phosphohydrolase (PGPPAI15), EC 3.1.3.27
   H2O + Phosphatidylglycerophosphate (12-methyl-tetradecanoyl, anteiso-C15) => Phosphatidylglycerol (12-methyl-tetradecanoyl, anteiso-C15) + phosphate  (cytosol)
   Genes: SMU41_RS03470

67. anteisopentadecanoyl-glycerol-3-phosphate O-acyltransferase (G3PATAI15), EC 2.3.1.15
   fa4coa,Anteiso-C15:0 CoA Anteisopentadecanoyl-CoA + Glycerol 3-phosphate + H+ => 1-anteisopentadecanoyl-sn-glycerol 3-phosphate (12-methyl-tetradecanoyl, anteiso-C15) + CoA  (cytosol)
   Genes: WP_002268210.1 or (SMU41_RS04320 and SMU41_RS01825)

68. anteisoheptadecanoyl-1-acylglycerol-3-phosphate O-acyltransferase (ACOAAGPATAI17), EC 2.3.1.51
   1-anteisoheptadecanoyl-sn-glycerol 3-phosphate (14-methyl-hexadecanoyl, anteiso-C17) + fa12coa,Anteiso-C17:0 CoA Anteisoheptadecanoyl-CoA => CoA + 1,2-dianteisoheptadecanoyl-sn-glycerol 3-phosphate (14-methyl-hexadecanoyl, anteiso-C17)  (cytosol)
   Genes: WP_002265384.1 or SMU41_RS02525

69. anteisoheptadecanoyl-phosphatidate cytidylyltransferase (DASYNAI17), EC 2.7.7.41
   CTP + H+ + 1,2-dianteisoheptadecanoyl-sn-glycerol 3-phosphate (14-methyl-hexadecanoyl, anteiso-C17) => CDP-1,2-dianteisoheptadecanoylglycerol (14-methyl-hexadecanoyl, anteiso-C17) + Diphosphate  (cytosol)
   Genes: SMU41_RS01230 or I6L88_RS00795

70. anteisoheptadecanoyl-CDPdiacylglycerolsn-glycerol-3-phosphate 3-phosphatidyltransferase (PGSAAI17), EC 2.7.8.5
   CDP-1,2-dianteisoheptadecanoylglycerol (14-methyl-hexadecanoyl, anteiso-C17) + Glycerol 3-phosphate => CMP + H+ + Phosphatidylglycerophosphate (14-methyl-hexadecanoyl, anteiso-C17)  (cytosol)
   Genes: WP_002262451.1 or SMU41_RS08335

71. anteisoheptadecanoyl-Phosphatidylglycerophosphate phosphohydrolase (PGPPAI17), EC 3.1.3.27
   H2O + Phosphatidylglycerophosphate (14-methyl-hexadecanoyl, anteiso-C17) => Phosphatidylglycerol (14-methyl-hexadecanoyl, anteiso-C17) + phosphate  (cytosol)
   Genes: SMU41_RS03470

72. anteisoheptadecanoyl-CDPdiacylglycerol-serine O-phosphatidyltransferase (PSSAAI17), EC 2.7.8.8
   CDP-1,2-dianteisoheptadecanoylglycerol (14-methyl-hexadecanoyl, anteiso-C17) + L-serine => CMP + H+ + Phosphatidylserine (14-methyl-hexadecanoyl, anteiso-C17)  (cytosol)

73. anteisoheptadecanoyl-phosphatidylserine decarboxylase (PSDAI17), EC 4.1.1.65
   H+ + Phosphatidylserine (14-methyl-hexadecanoyl, anteiso-C17) => CO2 + Phosphatidylethanolamine (14-methyl-hexadecanoyl, anteiso-C17)  (cytosol)

74. anteisoheptadecanoyl-phosphatidic acid phosphatase (PAAI17P), EC 3.1.3.4
   H2O + 1,2-dianteisoheptadecanoyl-sn-glycerol 3-phosphate (14-methyl-hexadecanoyl, anteiso-C17) => 1,2-Dianteisoheptadecanoyl-sn-glycerol + phosphate  (cytosol)

75. anteisoheptadecanoyl-UDP-glucosyltransferase (monoglucosyl) (AIHDUDPMG)
   1,2-Dianteisoheptadecanoyl-sn-glycerol + UDPglucose <=> H+ + Monoglucosyl-1,2 dianteisoheptadecanoylglycerol + UDP  (cytosol)

76. anteisoheptadecanoyl-UDP-glucosyltransferase (diglucosyl) (AIHDUPDG)
   Monoglucosyl-1,2 dianteisoheptadecanoylglycerol + UDPglucose <=> Diglucosyl-1,2 dianteisoheptadecanoylglycerol + H+ + UDP  (cytosol)

77. anteisoheptadecanoyl-Diacylglycerol kinase (IAHDGK), EC 2.7.1.107
   1,2-Dianteisoheptadecanoyl-sn-glycerol + ATP => ADP + H+ + 1,2-dianteisoheptadecanoyl-sn-glycerol 3-phosphate (14-methyl-hexadecanoyl, anteiso-C17)  (cytosol)
   Genes: I6L88_RS02015 or SMU41_RS00385

78. anteisoheptadecanoyl-glycerol-3-phosphate O-acyltransferase (G3PATAI17), EC 2.3.1.15
   fa12coa,Anteiso-C17:0 CoA Anteisoheptadecanoyl-CoA + Glycerol 3-phosphate => 1-anteisoheptadecanoyl-sn-glycerol 3-phosphate (14-methyl-hexadecanoyl, anteiso-C17) + CoA  (cytosol)
   Genes: WP_002268210.1 or (SMU41_RS04320 and SMU41_RS01825)

79. apolipoprotein N acyl transferase (APAT), EC 2.3.1.-
   Acetyl-CoA + H2O + 2,3,4,5-Tetrahydrodipicolinate <=> N Acetyl L 2 amino 6 oxopimelate + CoA  (cytosol)
   Genes: 857144.3.1058.peg

80. diacylglycerol kinase (n-C12:0) (DAGK120), EC 2.7.1.107
   1,2-Diacyl-sn-glycerol (didodecanoyl, n-C12:0) + ATP => ADP + H+ + 1,2-didodecanoyl-sn-glycerol 3-phosphate  (cytosol)
   Genes: I6L88_RS02015 or SMU41_RS00385

81. CDP-diacylglycerol synthetase (n-C12:0) (DASYN120), EC 2.7.7.41
   CTP + H+ + 1,2-didodecanoyl-sn-glycerol 3-phosphate => CDP-1,2-didodecanoylglycerol + Diphosphate  (cytosol)
   Genes: SMU41_RS01230 or I6L88_RS00795

82. Phosphatidylglycerol synthase (n-C12:0) (PGSA120), EC 2.7.8.5
   CDP-1,2-didodecanoylglycerol + Glycerol 3-phosphate => CMP + H+ + Phosphatidylglycerophosphate (didodecanoyl, n-C12:0)  (cytosol)
   Genes: WP_002262451.1 or SMU41_RS08335

83. phosphatidylglycerol phosphate phosphatase (n-C14:0) (PGPP120), EC 3.1.3.27
   H2O + Phosphatidylglycerophosphate (didodecanoyl, n-C12:0) => Phosphatidylglycerol (didodecanoyl, n-C12:0) + phosphate  (cytosol)
   Genes: SMU41_RS03470

84. diacylglycerol kinase (n-C14:0) (DAGK140), EC 2.7.1.107
   1,2-Diacyl-sn-glycerol (ditetradecanoyl, n-C14:0) + ATP => ADP + H+ + 1,2-ditetradecanoyl-sn-glycerol 3-phosphate  (cytosol)
   Genes: SMU41_RS00385 or I6L88_RS02015

85. diacylglycerol kinase (n-C14:1) (DAGK141), EC 2.7.1.107
   1,2-Diacyl-sn-glycerol (ditetradec-7-enoyl, n-C14:1) + ATP => ADP + H+ + 1,2-ditetradec-7-enoyl-sn-glycerol 3-phosphate  (cytosol)
   Genes: I6L88_RS02015 or SMU41_RS00385

86. CDP-diacylglycerol synthetase (n-C14:1) (DASYN141), EC 2.7.7.41
   CTP + H+ + 1,2-ditetradec-7-enoyl-sn-glycerol 3-phosphate => CDP-1,2-ditetradec-7-enoylglycerol + Diphosphate  (cytosol)
   Genes: I6L88_RS00795 or SMU41_RS01230

87. Phosphatidylglycerol synthase (n-C14:1) (PGSA141), EC 2.7.8.5
   CDP-1,2-ditetradec-7-enoylglycerol + Glycerol 3-phosphate => CMP + H+ + Phosphatidylglycerophosphate (ditetradec-7-enoyl, n-C14:1)  (cytosol)
   Genes: WP_002262451.1 or SMU41_RS08335

88. phosphatidylglycerol phosphate phosphatase (n-C14:1) (PGPP141), EC 3.1.3.27
   H2O + Phosphatidylglycerophosphate (ditetradec-7-enoyl, n-C14:1) => Phosphatidylglycerol (ditetradec-7-enoyl, n-C14:1) + phosphate  (cytosol)
   Genes: SMU41_RS03470

89. diacylglycerol kinase (n-C16:0) (DAGK160), EC 2.7.1.107
   1,2-Diacyl-sn-glycerol (dihexadecanoyl, n-C16:0) + ATP => ADP + H+ + 1,2-dihexadecanoyl-sn-glycerol 3-phosphate  (cytosol)
   Genes: SMU41_RS00385 or I6L88_RS02015

90. diacylglycerol kinase (n-C16:1) (DAGK161), EC 2.7.1.107
   1,2-Diacyl-sn-glycerol (dihexadec-9-enoyl, n-C16:1) + ATP => ADP + H+ + 1,2-dihexadec-9-enoyl-sn-glycerol 3-phosphate  (cytosol)
   Genes: I6L88_RS02015 or SMU41_RS00385

91. CDP-diacylglycerol synthetase (n-C16:1) (DASYN161), EC 2.7.7.41
   CTP + H+ + 1,2-dihexadec-9-enoyl-sn-glycerol 3-phosphate => CDP-1,2-dihexadec-9-enoylglycerol + Diphosphate  (cytosol)
   Genes: SMU41_RS01230 or I6L88_RS00795

92. Phosphatidylglycerol synthase (n-C16:1) (PGSA161), EC 2.7.8.5
   CDP-1,2-dihexadec-9-enoylglycerol + Glycerol 3-phosphate => CMP + H+ + Phosphatidylglycerophosphate (dihexadec-9-enoyl, n-C16:1)  (cytosol)
   Genes: WP_002262451.1 or SMU41_RS08335

93. phosphatidylglycerol phosphate phosphatase (n-C16:1) (PGPP161), EC 3.1.3.27
   H2O + Phosphatidylglycerophosphate (dihexadec-9-enoyl, n-C16:1) => Phosphatidylglycerol (dihexadec-9-enoyl, n-C16:1) + phosphate  (cytosol)
   Genes: SMU41_RS03470

94. diacylglycerol kinase (n-C18:1) (DAGK181), EC 2.7.1.107
   1,2-Diacyl-sn-glycerol (dioctadec-11-enoyl, n-C18:1) + ATP => ADP + H+ + 1,2-dioctadec-11-enoyl-sn-glycerol 3-phosphate  (cytosol)
   Genes: SMU41_RS00385 or I6L88_RS02015

95. CDP-diacylglycerol synthetase (n-C18:1) (DASYN181), EC 2.7.7.41
   CTP + H+ + 1,2-dioctadec-11-enoyl-sn-glycerol 3-phosphate => CDP-1,2-dioctadec-11-enoylglycerol + Diphosphate  (cytosol)
   Genes: SMU41_RS01230 or I6L88_RS00795

96. Phosphatidylglycerol synthase (n-C18:1) (PGSA181), EC 2.7.8.5
   CDP-1,2-dioctadec-11-enoylglycerol + Glycerol 3-phosphate => CMP + H+ + Phosphatidylglycerophosphate (dioctadec-11-enoyl, n-C18:1)  (cytosol)
   Genes: SMU41_RS08335 or WP_002262451.1

97. phosphatidylglycerol phosphate phosphatase (n-C18:1) (PGPP181), EC 3.1.3.27
   H2O + Phosphatidylglycerophosphate (dioctadec-11-enoyl, n-C18:1) => Phosphatidylglycerol (dioctadec-11-enoyl, n-C18:1) + phosphate  (cytosol)
   Genes: SMU41_RS03470

98. Ethanolamine-Phosphate Cytidylyltransferase (EPCTX), EC 2.7.7.14
   (2-Aminoethyl)phosphonate + CTP + H+ => CMP-2-aminoethylphosphonate + Diphosphate  (cytosol)
   Genes: SMU41_RS01290

99. Glycerophosphodiester Phosphodiesterase (Glycerophosphocholine) (GPDDA1), EC 3.1.4.2, 3.1.4.46
   sn-Glycero-3-phosphocholine + H2O => Choline + Glycerol 3-phosphate + H+  (cytosol)
   Genes: SMU41_RS01450 or SMU41_RS03295 or I6L88_RS05545

100. Choline dehydrogenase (NADP) (CHOLDH)
   Choline + NADP+ <=> betaine aldehyde + H+ + NADPH  (cytosol)
   Genes: SMU41_RS01185 or SMU41_RS04210

101. Choline Kinase (CHOLK), EC 2.7.1.32
   ATP + Choline => ADP + choline phosphate(1-) + H+  (cytosol)
   Genes: WP_002265109.1 or SMU41_RS04090

102. glycerol-3-phosphate acyltransferase (C12:0) (G3PAT120), EC 2.3.1.15
   Dodecanoyl-ACP (n-C12:0ACP) + Glycerol 3-phosphate => 1-acyl-sn-glycerol 3-phosphate(2-) + acyl carrier protein  (cytosol)
   Genes: WP_002268210.1 or (SMU41_RS01825 and SMU41_RS04320)

103. 1-tetradecanoyl-sn-glycerol 3-phosphate O-acyltransferase (n-C12:0) (AGPAT120), EC 2.3.1.51
   1-acyl-sn-glycerol 3-phosphate(2-) + Dodecanoyl-ACP (n-C12:0ACP) => acyl carrier protein + 1,2-didodecanoyl-sn-glycerol 3-phosphate  (cytosol)
   Genes: SMU41_RS02525 or WP_002265384.1

104. glycerol-3-phosphate acyltransferase (C14:0) (G3PAT140), EC 2.3.1.15
   Glycerol 3-phosphate + Myristoyl-ACP (n-C14:0ACP) => 1-tetradecanoyl-sn-glycerol 3-phosphate + acyl carrier protein  (cytosol)
   Genes: WP_002268210.1 or (SMU41_RS01825 and SMU41_RS04320)

105. 1-tetradecanoyl-sn-glycerol 3-phosphate O-acyltransferase (n-C14:0) (AGPAT140), EC 2.3.1.51
   1-tetradecanoyl-sn-glycerol 3-phosphate + Myristoyl-ACP (n-C14:0ACP) => acyl carrier protein + 1,2-ditetradecanoyl-sn-glycerol 3-phosphate  (cytosol)
   Genes: WP_002265384.1 or SMU41_RS02525

106. glycerol-3-phosphate acyltransferase (C14:1) (G3PAT141), EC 2.3.1.15
   Glycerol 3-phosphate + cis-tetradec-7-enoyl-[acyl-carrier protein] (n-C14:1) => 1-tetradec-7-enoyl-sn-glycerol 3-phosphate + acyl carrier protein  (cytosol)
   Genes: WP_002268210.1 or (SMU41_RS01825 and SMU41_RS04320)

107. 1-tetradec-7-enoyl-sn-glycerol 3-phosphate O-acyltransferase (n-C14:1) (AGPAT141), EC 2.3.1.51
   1-tetradec-7-enoyl-sn-glycerol 3-phosphate + cis-tetradec-7-enoyl-[acyl-carrier protein] (n-C14:1) => acyl carrier protein + 1,2-ditetradec-7-enoyl-sn-glycerol 3-phosphate  (cytosol)
   Genes: SMU41_RS02525 or WP_002265384.1

108. glycerol-3-phosphate acyltransferase (C16:0) (G3PAT160), EC 2.3.1.15
   Glycerol 3-phosphate + Palmitoyl-ACP (n-C16:0ACP) => 1-hexadecanoyl-sn-glycerol 3-phosphate + acyl carrier protein  (cytosol)
   Genes: WP_002268210.1 or (SMU41_RS04320 and SMU41_RS01825)

109. 1-hexadecanoyl-sn-glycerol 3-phosphate O-acyltransferase (n-C16:0) (AGPAT160), EC 2.3.1.51
   1-hexadecanoyl-sn-glycerol 3-phosphate + Palmitoyl-ACP (n-C16:0ACP) => acyl carrier protein + 1,2-dihexadecanoyl-sn-glycerol 3-phosphate  (cytosol)
   Genes: SMU41_RS02525 or WP_002265384.1

110. glycerol-3-phosphate acyltransferase (C16:1) (G3PAT161), EC 2.3.1.15
   Glycerol 3-phosphate + cis-hexadec-9-enoyl-[acyl-carrier protein] (n-C16:1) => 1-hexadec-9-enoyl-sn-glycerol 3-phosphate + acyl carrier protein  (cytosol)
   Genes: WP_002268210.1 or (SMU41_RS01825 and SMU41_RS04320)

111. 1-hexadec-7-enoyl-sn-glycerol 3-phosphate O-acyltransferase (n-C16:1) (AGPAT161), EC 2.3.1.51
   1-hexadec-9-enoyl-sn-glycerol 3-phosphate + cis-hexadec-9-enoyl-[acyl-carrier protein] (n-C16:1) => acyl carrier protein + 1,2-dihexadec-9-enoyl-sn-glycerol 3-phosphate  (cytosol)
   Genes: SMU41_RS02525 or WP_002265384.1

112. glycerol-3-phosphate acyltransferase (C18:0) (G3PAT180), EC 2.3.1.15
   Glycerol 3-phosphate + Octadecanoyl-ACP (n-C18:0ACP) => 1-octadecanoyl-sn-glycerol 3-phosphate + acyl carrier protein  (cytosol)
   Genes: WP_002268210.1 or (SMU41_RS01825 and SMU41_RS04320)

113. 1-octadecanoyl-sn-glycerol 3-phosphate O-acyltransferase (n-C18:0) (AGPAT180), EC 2.3.1.51
   1-octadecanoyl-sn-glycerol 3-phosphate + Octadecanoyl-ACP (n-C18:0ACP) => acyl carrier protein + 1,2-dioctadecanoyl-sn-glycerol 3-phosphate  (cytosol)
   Genes: WP_002265384.1 or SMU41_RS02525

114. glycerol-3-phosphate acyltransferase (C18:1) (G3PAT181), EC 2.3.1.15
   Glycerol 3-phosphate + cis-octadec-11-enoyl-[acyl-carrier protein] (n-C18:1) => 1-octadec-11-enoyl-sn-glycerol 3-phosphate + acyl carrier protein  (cytosol)
   Genes: WP_002268210.1 or (SMU41_RS04320 and SMU41_RS01825)

115. 1-octadec-7-enoyl-sn-glycerol 3-phosphate O-acyltransferase (n-C18:1) (AGPAT181), EC 2.3.1.51
   1-octadec-11-enoyl-sn-glycerol 3-phosphate + cis-octadec-11-enoyl-[acyl-carrier protein] (n-C18:1) => acyl carrier protein + 1,2-dioctadec-11-enoyl-sn-glycerol 3-phosphate  (cytosol)
   Genes: SMU41_RS02525 or WP_002265384.1

116. glycerol-3-phosphate cytidylyltransferase (G3PCT), EC 2.7.7.39
   CTP + Glycerol 3-phosphate + H+ => CDPglycerol + Diphosphate  (cytosol)

117. Glycerol-3-Phosphate Dehydrogenase (NAD) (G3PD1), EC 1.1.1.94
   Glycerol 3-phosphate + NAD+ <=> Dihydroxyacetone phosphate + H+ + NADH  (cytosol)
   Genes: SMU41_RS06725 or SMU41_RS06725

118. Alkaline Phosphatase (ALKP), EC 3.1.3.1
   Dihydroxyacetone phosphate + H2O => glycerone + phosphate  (cytosol)
   Genes: I6L88_RS05345

119. Acyl-CoA:glycerone-phosphate O-acyltransferase (GPOAT)
   Acyl coenzyme A + Dihydroxyacetone phosphate <=> 1-acylglycerone 3-phosphate(2-) + CoA + H+  (cytosol)
   Genes: SMU41_RS06000 or WP_002265202.1

120. glycerol-3-phosphate dehydrogenase (NADP) (G3PD2), EC 1.1.1.94
   Glycerol 3-phosphate + NADP+ => Dihydroxyacetone phosphate + H+ + NADPH  (cytosol)
   Genes: SMU41_RS06725 or SMU41_RS06725

121. Glycerophosphodiester phosphodiesterase (Glycerophosphoethanolamine) (GPDDA2), EC 3.1.4.46
   sn-Glycero-3-phosphoethanolamine + H2O => Ethanolamine + Glycerol 3-phosphate + H+  (cytosol)
   Genes: SMU41_RS03295 or SMU41_RS01450 or I6L88_RS05545

122. Glycerophosphodiester phosphodiesterase (Glycerophosphoglycerol) (GPDDA4), EC 3.1.4.46
   Glycerophosphoglycerol + H2O => Glycerol 3-phosphate + Glycerol + H+  (cytosol)
   Genes: SMU41_RS03295 or SMU41_RS01450 or I6L88_RS05545

123. anteisopentadecanoyl-Diacylglycerol kinase (IAPDGK), EC 2.7.1.107
   1,2-Dianteisopentadecanoyl-sn-glycerol + ATP => ADP + H+ + 1,2-dianteisopentadecanoyl-sn-glycerol 3-phosphate (12-methyl-tetradecanoyl, anteiso-C15)  (cytosol)
   Genes: SMU41_RS00385 or I6L88_RS02015

124. isohexadecanoyl-Diacylglycerol kinase (IHXDGK), EC 2.7.1.107
   1,2-Diisohexadecanoyl-sn-glycerol + ATP => ADP + H+ + 1,2-diisohexadecanoyl-sn-glycerol 3-phosphate (14-methyl-pentadecanoyl, iso-C16)  (cytosol)
   Genes: I6L88_RS02015 or SMU41_RS00385

125. isopentadecanoyl-Diacylglycerol kinase (IPDGK), EC 2.7.1.107
   1,2-Diisopentadecanoyl-sn-glycerol + ATP => ADP + H+ + 1,2-diisopentadecanoyl-sn-glycerol 3-phosphate (13-methyl-tetradecanoyl, iso-C15)  (cytosol)
   Genes: I6L88_RS02015 or SMU41_RS00385

126. isotetradecanoyl-Diacylglycerol kinase (ITDGK), EC 2.7.1.107
   1,2-Diisotetradecanoyl-sn-glycerol + ATP => ADP + H+ + 1,2-diisotetradecanoyl-sn-glycerol 3-phosphate (12-methyl-tridecanoyl, iso-C14)  (cytosol)
   Genes: SMU41_RS00385 or I6L88_RS02015

127. Lysolecithin 2,3-acylmutase (LPCHOL23AM)
   2-Acyl-Sn-Glycero-3-Phosphocholine <=> lysophosphatidylcholine  (cytosol)
   Genes: WP_002269055.1 or SMU41_RS06165

128. Phosphoethanolamine Cytidyltransferase (PETHCT), EC 2.7.7.14
   CTP + O-phosphonatoethanaminium(1-) + H+ => CDP-ethanolamine(1-) + Diphosphate  (cytosol)
   Genes: SMU41_RS01290

129. Alkyl Acylglycerol Phosphoethanolamine Transferase (AGLPET)
   1-alkyl 2-acylglycerol + CDP-ethanolamine(1-) + H+ => 1-alkyl 2-acylglycerol 3-phosphoethanolamine + CMP + H2O  (cytosol)
   Genes: SMU41_RS02370 or WP_002277953.1